Cardiolipin Biosynthesis CL(a-15:0/16:0/18:0/23:0) (SMP0234926)

Organism: Homo sapiens
Category: Metabolite Pathway / Metabolic

Summary:
Cardiolipin (CL) is an important component of the inner mitochondrial membrane where it constitutes about 20% of the total lipid composition. It is essential for the optimal function of numerous enzymes that are involved in mitochondrial energy metabolism (Wikipedia). Cardiolipin biosynthesis occurs mainly in the mitochondria, but there also exists an alternative synthesis route for CDP-diacylglycerol that takes place in the endoplasmic reticulum. This second route may supplement this pathway. All membrane-localized enzymes are coloured dark green in the image. First, dihydroxyacetone phosphate (or glycerone phosphate) from glycolysis is used by the cytosolic enzyme glycerol-3-phosphate dehydrogenase [NAD(+)] to synthesize sn-glycerol 3-phosphate. Second, the mitochondrial outer membrane enzyme glycerol-3-phosphate acyltransferase esterifies an acyl-group to the sn-1 position of sn-glycerol 3-phosphate to form 1-acyl-sn-glycerol 3-phosphate (lysophosphatidic acid or LPA). Third, the enzyme 1-acyl-sn-glycerol-3-phosphate acyltransferase converts LPA into phosphatidic acid (PA or 1,2-diacyl-sn-glycerol 3-phosphate) by esterifying an acyl-group to the sn-2 position of the glycerol backbone. PA is then transferred to the inner mitochondrial membrane to continue cardiolipin synthesis. Fourth, magnesium-dependent phosphatidate cytidylyltransferase catalyzes the conversion of PA into CDP-diacylglycerol. Fifth, CDP-diacylglycerol--glycerol-3-phosphate 3-phosphatidyltransferase synthesizes phosphatidylglycerophosphate (PGP). Sixth, phosphatidylglycerophosphatase and protein-tyrosine phosphatase dephosphorylates PGP to form phosphatidylglycerol (PG). Last, cardiolipin synthase catalyzes the synthesis of cardiolipin by transferring a phosphatidyl group from a second CDP-diacylglycerol to PG. It requires a divalent metal cation cofactor.

Reactions among these elements:
1. Dihydroxyacetone phosphate + NADH => Glycerol 3-phosphate + NAD; enzyme: Glycerol-3-phosphate dehydrogenase [NAD(+)], cytoplasmic (GPD1)

Proteins:
Glycerol-3-phosphate dehydrogenase [NAD(+)], cytoplasmic (GPD1, P21695); 1-Acyl-sn-glycerol-3-phosphate acyltransferase epsilon (AGPAT5, Q9NUQ2); Phosphatidate cytidylyltransferase 2 (CDS2, O95674); CDP-diacylglycerol--glycerol-3-phosphate 3-phosphatidyltransferase, mitochondrial (PGS1, Q32NB8); Phosphatidylglycerophosphatase and protein-tyrosine phosphatase 1 (PTPMT1, Q8WUK0); Cardiolipin synthase (CRLS1, Q9UJA2); Glycerol-3-phosphate acyltransferase

Genes in the diagram:
GPAM

Metabolites:
Anteisopentadecanoyl-CoA; Coenzyme A; Cytidine monophosphate; Cytidine triphosphate; Dihydroxyacetone phosphate; Glycerol 3-phosphate; Hydrogen Ion; NAD; NADH; PG(16:0/16:0); Phosphate; Pyrophosphate; Water

References:
PMID 16678169, PMID 21173190, PMID 22409430, PMID 18238778, PMID 16460752, PMID 24549054, PMID 7772607, PMID 14702039, PMID 17974005